KBase model GCF_000767615.3: Folate biosynthesis
Organism: Pandoraea pnomenusa
13 reactions and 9 genes.
The model file names no subsystems; reactions are grouped by the subsystem or pathway that their identifiers have in BiGG, VMH, KEGG or MetaCyc, so a group may be only a fragment of its pathway.

- L-Glutamine + Chorismate <-> L-Glutamate + ADC in the cytosol. chorismate:L-glutamine aminotransferase (EC 2.6.1.85), encoded by LV28_RS26850 or LV28_RS26850 or LV28_RS29155.
- ATP + L-Glutamate + Dihydropteroate -> ADP + Phosphate + H+ + Dihydrofolate in the cytosol. 7,8-dihydropteroate:L-glutamate ligase (ADP-forming) (EC 6.3.2.12, 6.3.2.17), encoded by LV28_RS38925.
- ATP + L-Glutamate + Tetrahydrofolate -> ADP + Phosphate + H+ + THF-L-glutamate in the cytosol. Tetrahydrofolate:L-glutamate gamma-ligase (ADP-forming) (EC 6.3.2.17), encoded by LV28_RS38925.
- ADC -> Pyruvate + H+ + ABEE in the cytosol. 4-amino-4-deoxychorismate pyruvate-lyase (EC 4.1.3.38), encoded by LV28_RS29155.
- ABEE + 2-Amino-4-hydroxy-6-hydroxymethyl-7-8-dihydropteridinediphosphate -> PPi + H+ + Dihydropteroate in the cytosol. 2-amino-4-hydroxy-6-hydroxymethyl-7,8-dihydropteridine-diphosphate:4-aminobenzoate 2-amino-4-hydroxydihydropteridine-6-methenyltransferase (EC 2.5.1.15), encoded by LV28_RS32190.
- ABEE + 6-hydroxymethyl dihydropterin <-> H2O + Dihydropteroate in the cytosol. 2-amino-4-hydroxy-6-hydroxymethyl-7,8-dihydropteridine:4-aminobenzoate 2-amino-4-hydroxydihydropteridine-6-methenyltransferase (EC 2.5.1.15), encoded by LV28_RS32190.
- H2O + GTP -> Formamidopyrimidine nucleoside triphosphate in the cytosol. GTP 8,9-hydrolase (EC 3.5.4.16), encoded by (LV28_RS32875 and LV28_RS33105) or LV28_RS32710.
- H2O + Formamidopyrimidine nucleoside triphosphate <-> Formate + H+ + 2,5-Diaminopyrimidine nucleoside triphosphate in the cytosol. formamidopyrimidine nucleoside triphosphate amidohydrolase (EC 3.5.4.16), encoded by (LV28_RS32875 and LV28_RS33105) or LV28_RS32710.
- 2,5-Diaminopyrimidine nucleoside triphosphate <-> 2,5-Diamino-6-(5'-triphosphoryl-3',4'-trihydroxy-2'-oxopentyl)- amino-4-oxopyrimidine in the cytosol. 2,5-Diaminopyrimidine nucleoside triphosphate mutase (EC 3.5.4.16), encoded by (LV28_RS32875 and LV28_RS33105) or LV28_RS32710.
- 2,5-Diamino-6-(5'-triphosphoryl-3',4'-trihydroxy-2'-oxopentyl)- amino-4-oxopyrimidine -> H2O + 7,8-Dihydroneopterin 3'-triphosphate in the cytosol. 2-Amino-4-hydroxy-6-(erythro-1,2,3-trihydroxypropyl) dihydropteridine triphosphate hydrolase (EC 3.5.4.16), encoded by (LV28_RS32875 and LV28_RS33105) or LV28_RS32710.
- 3 H2O + 7,8-Dihydroneopterin 3'-triphosphate -> 3 Phosphate + 3 H+ + Dihydroneopterin in the cytosol. 2-Amino-4-hydroxy-6-(erythro-1,2,3-trihydroxypropyl) dihydropteridine triphosphate phosphohydrolase (alkaline optimum) (EC 3.1.3.1), no gene assigned.
- Dihydroneopterin <-> Glycolaldehyde + 6-hydroxymethyl dihydropterin in the cytosol. 2-amino-4-hydroxy-6-(D-erythro-1,2,3-trihydroxypropyl)-7,8-dihydropteridine glycolaldehyde-lyase (EC 4.1.2.25), encoded by LV28_RS46815.
- ATP + 6-hydroxymethyl dihydropterin <-> AMP + H+ + 2-Amino-4-hydroxy-6-hydroxymethyl-7-8-dihydropteridinediphosphate in the cytosol. ATP:2-amino-4-hydroxy-6-hydroxymethyl-7,8-dihydropteridine 6'-pyrophosphotransferase (EC 2.7.6.3), encoded by LV28_RS29195.

Genes: LV28_RS32190, LV28_RS46815, LV28_RS32875, LV28_RS33105, LV28_RS32710, LV28_RS29195, LV28_RS29155, LV28_RS26850, LV28_RS38925